AGORA2 Escherichia coli 99 0839: Beta-alanine metabolism
Organism: Escherichia coli 99 0839
8 reactions and 18 genes.

reaction | equation | compartment | EC | gene rule | PMID
ABUTD: Aminobutyraldehyde Dehydrogenase | 4-Aminobutanal + H2O + NAD+ => 4-Aminobutanoate + 2 H+ + NADH | cytosol | 1.2.1.-, 1.2.1.19, 1.2.1.3 | (WP_000048659.1 or WP_001075666.1 or WP_000115947.1 or WP_000153502.1 or WP_001301920.1) or BC42_RS14850 or (BC42_RS04970 or WP_000799956.1) or BC42_RS14955 | -
ABUTR: 4-Aminobutyraldehyde:nad[c]+ oxidoreductase | 4-Aminobutanal + H2O + NADP+ <=> 4-Aminobutanoate + 2 H+ + NADPH | cytosol | 1.2.1.3 | WP_000115947.1 or WP_001075666.1 or WP_000048659.1 or WP_001301920.1 or WP_000153502.1 | -
ASP1DC: Aspartate 1-Decarboxylase | L-aspartate + H+ => beta-alanine + CO2 | cytosol | 4.1.1.11, 4.1.1.15 | 1005432.3.235.peg | -
BAMHH: beta-Alanyl-N(pai)-methyl-L-histidine hydrolase | Anserine + H2O <=> 3-Methylhistidine + beta-alanine | cytosol | - | WP_000444585.1 | -
CEBALAOR: N-(D-1-carboxyethyl)-beta-alanine:NAD+ oxidoreductase(beta-alanine-forming) | beta-Alanopine + H2O + NAD+ <=> beta-alanine + H+ + NADH + Pyruvate | cytosol | - | BC42_RS22740 or WP_000624372.1 | -
NABALAAH: N-Acetyl-beta-alanine amidohydrolase | H2O + N-Acetyl-beta-alanine <=> Acetate + beta-alanine | cytosol | - | WP_000271153.1 or BC42_RS19595 or WP_001301829.1 | -
BACOAAL: beta-Alanyl-CoA cmmonia-lyase | beta-Alanyl-CoA <=> H+ + Ammonium + acryloyl-CoA(4-) | cytosol | - | WP_001230094.1 or BC42_RS02295 | -
BAMPPALDOX: Beta-Aminopropion Aldehyde:NAD+ Oxidoreductase | beta-Aminopropion aldehyde + H2O + NAD+ => beta-alanine + 2 H+ + NADH | cytosol | - | (WP_000153502.1 or WP_001301920.1 or WP_000048659.1 or WP_001075666.1 or WP_000115947.1) or BC42_RS14955 | -